One subsystem of azospira_genomic (mishakula-group/community_sampling), a genome-scale metabolic model of an organism or community that the file does not name: 15 reactions and 9 genes.
The model file names no subsystems; reactions are grouped by the subsystem or pathway that their identifiers have in BiGG, VMH, KEGG or MetaCyc, so a group may be only a fragment of its pathway.

reaction | equation | compartment | EC | gene rule | PMID
Octanoyl-[acyl-carrier protein]:malonyl-[acyl-carrier-protein] C-acyltransferase (decarboxylating) | H+0 [oryzae_c] + Octanoyl-ACP0 [oryzae_c] + Malonyl-acylarrierprotein-0 [oryzae_c] + 0.01 oryzae_rxn05343_oryzae_c0_oryzae_c upper bound [fraction_reaction] => CO20 [oryzae_c] + 3-oxodecanoyl-acp0 [oryzae_c] + ACP0 [oryzae_c] | several | 2.3.1.86 | oryzae_NC_016616_1_1687961_1689478 or oryzae_NC_016616_1_2188795_2187230 or oryzae_NC_016616_1_2605462_2606418 or oryzae_NC_016616_1_2608588_2609817 or oryzae_NC_016616_1_2983166_2981532 or oryzae_NC_016616_1_323658_322048 or oryzae_NC_016616_1_3448356_3446692 or oryzae_NC_016616_1_638917_637235 | -
acetyl-CoA:[acyl-carrier-protein] S-acetyltransferase | Acetyl-CoA0 [oryzae_c] + ACP0 [oryzae_c] + 0.01 oryzae_ACOATA_oryzae_c upper bound [fraction_reaction] <=> CoA0 [oryzae_c] + Acetyl-ACP0 [oryzae_c] + 0.01 oryzae_ACOATA_oryzae_c lower bound [fraction_reaction] | several | 2.3.1.86 | oryzae_NC_016616_1_1687961_1689478 or oryzae_NC_016616_1_2188795_2187230 or oryzae_NC_016616_1_2605462_2606418 or oryzae_NC_016616_1_2983166_2981532 or oryzae_NC_016616_1_323658_322048 or oryzae_NC_016616_1_3448356_3446692 or oryzae_NC_016616_1_638917_637235 | -
Acyl-[acyl-carrier-protein]:malonyl-[acyl-carrier-protein] C-acyltransferase (decarboxylating) | H+0 [oryzae_c] + Malonyl-acylarrierprotein-0 [oryzae_c] + Acetyl-ACP0 [oryzae_c] + 0.01 oryzae_KAS14_oryzae_c upper bound [fraction_reaction] => CO20 [oryzae_c] + Acetoacetyl-ACP0 [oryzae_c] + ACP0 [oryzae_c] | several | 2.3.1.86 | oryzae_NC_016616_1_1687961_1689478 or oryzae_NC_016616_1_2188795_2187230 or oryzae_NC_016616_1_2605462_2606418 or oryzae_NC_016616_1_2608588_2609817 or oryzae_NC_016616_1_2983166_2981532 or oryzae_NC_016616_1_323658_322048 or oryzae_NC_016616_1_3448356_3446692 or oryzae_NC_016616_1_638917_637235 | -
Malonyl-CoA:[acyl-carrier-protein] S-malonyltransferase | Malonyl-CoA0 [oryzae_c] + ACP0 [oryzae_c] + 0.01 oryzae_MCOATA_oryzae_c upper bound [fraction_reaction] => CoA0 [oryzae_c] + Malonyl-acylarrierprotein-0 [oryzae_c] | several | 2.3.1.86 | oryzae_NC_016616_1_1687961_1689478 or oryzae_NC_016616_1_2188795_2187230 or oryzae_NC_016616_1_2606458_2607369 or oryzae_NC_016616_1_2983166_2981532 or oryzae_NC_016616_1_323658_322048 or oryzae_NC_016616_1_3448356_3446692 or oryzae_NC_016616_1_638917_637235 | -
Tetradecanoyl-[acyl-carrier protein]:malonyl-[acyl-carrier-protein] C-acyltransferase (decarboxylating) | H+0 [oryzae_c] + Myristoyl-ACP0 [oryzae_c] + Malonyl-acylarrierprotein-0 [oryzae_c] + 0.01 oryzae_rxn05344_oryzae_c0_oryzae_c upper bound [fraction_reaction] => CO20 [oryzae_c] + 3-oxohexadecanoyl-acp0 [oryzae_c] + ACP0 [oryzae_c] | several | 2.3.1.86 | oryzae_NC_016616_1_1687961_1689478 or oryzae_NC_016616_1_2188795_2187230 or oryzae_NC_016616_1_2605462_2606418 or oryzae_NC_016616_1_2608588_2609817 or oryzae_NC_016616_1_2983166_2981532 or oryzae_NC_016616_1_323658_322048 or oryzae_NC_016616_1_3448356_3446692 or oryzae_NC_016616_1_638917_637235 | -
dodecanoyl-[acyl-carrier-protein]:malonyl-[acyl-carrier-protein] C-acyltransferase (decarboxylating) | H+0 [oryzae_c] + Dodecanoyl-ACP0 [oryzae_c] + Malonyl-acylarrierprotein-0 [oryzae_c] + 0.01 oryzae_rxn05345_oryzae_c0_oryzae_c upper bound [fraction_reaction] => CO20 [oryzae_c] + 3-oxotetradecanoyl-acp0 [oryzae_c] + ACP0 [oryzae_c] | several | 2.3.1.86 | oryzae_NC_016616_1_1687961_1689478 or oryzae_NC_016616_1_2188795_2187230 or oryzae_NC_016616_1_2605462_2606418 or oryzae_NC_016616_1_2608588_2609817 or oryzae_NC_016616_1_2983166_2981532 or oryzae_NC_016616_1_323658_322048 or oryzae_NC_016616_1_3448356_3446692 or oryzae_NC_016616_1_638917_637235 | -
butyryl-[acyl-carrier protein]:malonyl-[acyl-carrier-protein] C-acyltransferase (decarboxylating) | H+0 [oryzae_c] + Butyryl-ACP0 [oryzae_c] + Malonyl-acylarrierprotein-0 [oryzae_c] + 0.01 oryzae_rxn05346_oryzae_c0_oryzae_c upper bound [fraction_reaction] => CO20 [oryzae_c] + 3-Oxohexanoyl-[acp]0 [oryzae_c] + ACP0 [oryzae_c] | several | 2.3.1.86 | oryzae_NC_016616_1_1687961_1689478 or oryzae_NC_016616_1_2188795_2187230 or oryzae_NC_016616_1_2605462_2606418 or oryzae_NC_016616_1_2608588_2609817 or oryzae_NC_016616_1_2983166_2981532 or oryzae_NC_016616_1_323658_322048 or oryzae_NC_016616_1_3448356_3446692 or oryzae_NC_016616_1_638917_637235 | -
Decanoyl-[acyl-carrier protein]:malonyl-[acyl-carrier-protein] C-acyltransferase (decarboxylating) | H+0 [oryzae_c] + Decanoyl-ACP0 [oryzae_c] + Malonyl-acylarrierprotein-0 [oryzae_c] + 0.01 oryzae_rxn05348_oryzae_c0_oryzae_c upper bound [fraction_reaction] => CO20 [oryzae_c] + 3-oxododecanoyl-acp0 [oryzae_c] + ACP0 [oryzae_c] | several | 2.3.1.86 | oryzae_NC_016616_1_1687961_1689478 or oryzae_NC_016616_1_2188795_2187230 or oryzae_NC_016616_1_2605462_2606418 or oryzae_NC_016616_1_2608588_2609817 or oryzae_NC_016616_1_2983166_2981532 or oryzae_NC_016616_1_323658_322048 or oryzae_NC_016616_1_3448356_3446692 or oryzae_NC_016616_1_638917_637235 | -
hexanoyl-[acyl-carrier protein]:malonyl-[acyl-carrier-protein] C-acyltransferase (decarboxylating) | H+0 [oryzae_c] + Hexanoyl-ACP0 [oryzae_c] + Malonyl-acylarrierprotein-0 [oryzae_c] + 0.01 oryzae_rxn05350_oryzae_c0_oryzae_c upper bound [fraction_reaction] => CO20 [oryzae_c] + 3-oxooctanoyl-acp0 [oryzae_c] + ACP0 [oryzae_c] | several | 2.3.1.86 | oryzae_NC_016616_1_1687961_1689478 or oryzae_NC_016616_1_2188795_2187230 or oryzae_NC_016616_1_2605462_2606418 or oryzae_NC_016616_1_2608588_2609817 or oryzae_NC_016616_1_2983166_2981532 or oryzae_NC_016616_1_323658_322048 or oryzae_NC_016616_1_3448356_3446692 or oryzae_NC_016616_1_638917_637235 | -
3-oxoacyl-[acyl-carrier-protein] synthase (n-C12:1) | H+0 [oryzae_c] + Malonyl-acylarrierprotein-0 [oryzae_c] + cis-dec-3-enoyl-[acylarrier protein]0 [oryzae_c] + 0.01 oryzae_rxn07997_oryzae_c0_oryzae_c upper bound [fraction_reaction] => CO20 [oryzae_c] + ACP0 [oryzae_c] + 3-oxois-dodec-5-enoyl-[acylarrier protein]0 [oryzae_c] | several | 2.3.1.179, 2.3.1.41 | oryzae_NC_016616_1_2608588_2609817 | -
3-oxoacyl-[acyl-carrier-protein] synthase (n-C14:1) | H+0 [oryzae_c] + Malonyl-acylarrierprotein-0 [oryzae_c] + cis-dodec-5-enoyl-[acylarrier protein]0 [oryzae_c] + 0.01 oryzae_rxn07998_oryzae_c0_oryzae_c upper bound [fraction_reaction] => CO20 [oryzae_c] + ACP0 [oryzae_c] + 3-oxois-myristol-7-eoyl-[acylarrier protein]0 [oryzae_c] | several | 2.3.1.179, 2.3.1.41 | oryzae_NC_016616_1_2608588_2609817 | -
3-oxoacyl-[acyl-carrier-protein] synthase (n-C16:1) | H+0 [oryzae_c] + Malonyl-acylarrierprotein-0 [oryzae_c] + Tetradecenoyl-ACP0 [oryzae_c] + 0.01 oryzae_rxn08000_oryzae_c0_oryzae_c upper bound [fraction_reaction] => CO20 [oryzae_c] + ACP0 [oryzae_c] + 3-oxois-palm-9-eoyl-[acylarrier protein]0 [oryzae_c] | several | 2.3.1.179, 2.3.1.41 | oryzae_NC_016616_1_2608588_2609817 | -
3-oxoacyl-[acyl-carrier-protein] synthase (n-C18:0) | H+0 [oryzae_c] + Malonyl-acylarrierprotein-0 [oryzae_c] + Palmitoyl-ACP0 [oryzae_c] + 0.01 oryzae_rxn08001_oryzae_c0_oryzae_c upper bound [fraction_reaction] => CO20 [oryzae_c] + ACP0 [oryzae_c] + 3-Oxooctadecanoyl-[acylarrier protein]0 [oryzae_c] | several | 2.3.1.179, 2.3.1.41 | oryzae_NC_016616_1_2608588_2609817 | -
3-oxoacyl-[acyl-carrier-protein] synthase (n-C18:1) | H+0 [oryzae_c] + Malonyl-acylarrierprotein-0 [oryzae_c] + Hexadecenoyl-ACP0 [oryzae_c] + 0.01 oryzae_rxn08002_oryzae_c0_oryzae_c upper bound [fraction_reaction] => CO20 [oryzae_c] + ACP0 [oryzae_c] + 3-oxois-vacc-11-enoyl-[acylarrier protein]0 [oryzae_c] | several | 2.3.1.179, 2.3.1.41 | oryzae_NC_016616_1_2608588_2609817 | -
MALONYL-ACPDECARBOX-RXN.d | H+0 [oryzae_c] + Malonyl-acylarrierprotein-0 [oryzae_c] + 0.01 oryzae_rxn27984_oryzae_c0_oryzae_c upper bound [fraction_reaction] => CO20 [oryzae_c] + Acetyl-ACP0 [oryzae_c] | several | 2.3.1.179, 2.3.1.41 | oryzae_NC_016616_1_2608588_2609817 | -

Subsystem: PWY66-429